One subsystem of SRR9222102.asm1 (Gibbons-Lab/2021_microbiome_course_data), a genome-scale metabolic model of an organism or community that the file does not name: 144 reactions and 138 genes (part 1 of 2).
The model file names no subsystems; reactions are grouped by the subsystem or pathway that their identifiers have in BiGG, VMH, KEGG or MetaCyc, so a group may be only a fragment of its pathway.

1. 2  hydroxymethyl phenol transport inout via proton symport
   2 Hydroxymethyl phenol [extracellular space] + H+ [extracellular space] <=> 2 Hydroxymethyl phenol [cytosol] + H+ [cytosol]
   MetaNetX MNXR94804

2. 3 methylbutanoic acid transport H symport
   3 methylbutanoic acid [cytosol] + H+ [cytosol] <=> 3 methylbutanoic acid [extracellular space] + H+ [extracellular space]

3. Trans-4-Hydroxy-L-proline transport (transport mechanism unknown - evidence from biolog data)
   Trans 4 Hydroxy L proline [extracellular space] <=> Trans 4 Hydroxy L proline [cytosol]

4. 5-Dehydro-D-gluconate transport (transport mechanism unknown - evidence from biolog data)
   5-Dehydro-D-gluconate [extracellular space] <=> 5-Dehydro-D-gluconate [cytosol]

5. N-Acetyl-D-glucosamine transport via PEP:Pyr PTS
   N-Acetyl-D-glucosamine [extracellular space] + Phosphoenolpyruvate [cytosol] => N-Acetyl-D-glucosamine 6-phosphate [cytosol] + Pyruvate [cytosol]
   Genes: k141_58_90 or (k141_23_26 and k141_58_62) or (k141_23_26 and k141_58_62 and k141_6_24) or (k141_23_26 and k141_38_27 and k141_51_84 and k141_58_62 and k141_6_24)
   MetaNetX MNXR95253

6. Galactose transport via PTS
   D-Galactose [extracellular space] + Phosphoenolpyruvate [cytosol] <=> D-Galactose 6-phosphate [cytosol] + Pyruvate [cytosol]
   Genes: k141_23_26 and k141_51_78 and k141_58_62 and k141_5_39

7. Lactose transport via PEP:Pyr PTS
   Lactose [extracellular space] + Phosphoenolpyruvate [cytosol] <=> Lactose-6-phosphate [cytosol] + Pyruvate [cytosol]
   Genes: k141_51_78 and k141_5_39
   MetaNetX MNXR101001

8. Dipeptide transport via ABC system ala-gln
   Ala-Gln [extracellular space] + ATP [cytosol] + H2O [cytosol] => ADP [cytosol] + Ala-Gln [cytosol] + H+ [cytosol] + Phosphate [cytosol]

9. Dipeptide transport via ABC system ala-gly
   L-alanylglycine [extracellular space] + ATP [cytosol] + H2O [cytosol] => ADP [cytosol] + L-alanylglycine [cytosol] + H+ [cytosol] + Phosphate [cytosol]

10. Dipeptide transport via ABC system ala-his
   Ala-His [extracellular space] + ATP [cytosol] + H2O [cytosol] => ADP [cytosol] + Ala-His [cytosol] + H+ [cytosol] + Phosphate [cytosol]

11. Dipeptide transport via ABC system ala-leu
   Ala-Leu [extracellular space] + ATP [cytosol] + H2O [cytosol] => ADP [cytosol] + Ala-Leu [cytosol] + H+ [cytosol] + Phosphate [cytosol]

12. Dipeptide transport via ABC system ala-thr
   Ala-L-Thr-L [extracellular space] + ATP [cytosol] + H2O [cytosol] => ADP [cytosol] + Ala-L-Thr-L [cytosol] + H+ [cytosol] + Phosphate [cytosol]

13. L-alanine transport via ABC system
   L-Alanine [extracellular space] + ATP [cytosol] + H2O [cytosol] => ADP [cytosol] + L-Alanine [cytosol] + H+ [cytosol] + Phosphate [cytosol]
   Genes: k141_21_83 or k141_72_175 or k141_72_176 or (k141_34_14 and k141_34_15 and k141_34_16 and k141_34_17)
   MetaNetX MNXR95703

14. Arbutin transport via PEPPyr PTS
   Arbutin [extracellular space] + Phosphoenolpyruvate [cytosol] => Arbutin 6-phosphate [cytosol] + Pyruvate [cytosol]
   Genes: (k141_23_26 and k141_51_82) or (k141_23_26 and k141_58_62) or (k141_21_67 and k141_23_26 and k141_58_62)
   Rhea 34943, 34944; MetaNetX MNXR95932

15. L-ascorbate transport via PEP:Pyr PTS
   L-Ascorbate [extracellular space] + Phosphoenolpyruvate [cytosol] => L-ascorbate-6-phosphate [cytosol] + Pyruvate [cytosol]
   Genes: k141_23_26 and k141_51_39 and k141_51_40 and k141_58_62

16. L-aspartate transport via ABC system, EC 3.6.3.21
   L-Aspartate [extracellular space] + ATP [cytosol] + H2O [cytosol] => ADP [cytosol] + L-Aspartate [cytosol] + H+ [cytosol] + Phosphate [cytosol]
   Genes: k141_21_83 or k141_72_175 or k141_72_176 or (k141_72_175 and k141_72_176)
   Rhea 29039, 29040; MetaNetX MNXR96103

17. Biotin ABC transporter
   ATP [cytosol] + Biotin [extracellular space] + H2O [cytosol] => ADP [cytosol] + Biotin [cytosol] + H+ [cytosol] + Phosphate [cytosol]
   Genes: k141_86_6 and k141_86_7 and k141_86_8

18. Calcium efflux  via ABC system, EC 3.6.3.8
   ATP [cytosol] + Calcium [cytosol] + H2O [cytosol] => ADP [cytosol] + Calcium [extracellular space] + H+ [cytosol] + Phosphate [cytosol]
   Genes: k141_37_66 or k141_68_29
   Rhea 18105, 18106; MetaNetX MNXR96435

19. Cadmium transport out via ABC system, EC 3.6.3.3, 3.6.3.46
   ATP [cytosol] + Cadmium [cytosol] + H2O [cytosol] => ADP [cytosol] + Cadmium [extracellular space] + H+ [cytosol] + Phosphate [cytosol]
   Genes: k141_52_62
   Rhea 12132, 12133; MetaNetX MNXR96495

20. Cellobiose transport via ATP transporter
   ATP [cytosol] + Cellobiose [extracellular space] + H2O [cytosol] => ADP [cytosol] + Cellobiose [cytosol] + H+ [cytosol] + Phosphate [cytosol]
   Genes: k141_23_32
   MetaNetX MNXR96587

21. L-cysteine transport via ABC system, EC 3.6.3.21
   ATP [cytosol] + L-Cysteine [extracellular space] + H2O [cytosol] => ADP [cytosol] + L-Cysteine [cytosol] + H+ [cytosol] + Phosphate [cytosol]
   Genes: k141_21_83 or k141_72_175 or k141_72_176 or (k141_47_102 and k141_72_175)
   Rhea 29783, 29784; MetaNetX MNXR97025

22. Major Facilitator(MFS) TCDB:2.A.1.14.6
   Chloride [extracellular space] <=> Chloride [cytosol]
   Genes: k141_12_102
   Rhea 29823, 29824; MetaNetX MNXR96797

23. D-alanine transport via proton symport
   D-Alanine [extracellular space] + H+ [extracellular space] => D-Alanine [cytosol] + H+ [cytosol]
   Genes: k141_51_10 or k141_59_24
   Rhea 28903, 28904; MetaNetX MNXR97135

24. Dodecanoate transport via proton symport
   Dodecanoate (n-C12:0) [periplasm] + H+ [periplasm] => Dodecanoate (n-C12:0) [cytosol] + H+ [cytosol]
   MetaNetX MNXR97210

25. Dipeptide transport via ABC system  ala asp
   Ala L asp L [extracellular space] + ATP [cytosol] + H2O [cytosol] => ADP [cytosol] + Ala L asp L [cytosol] + H+ [cytosol] + Phosphate [cytosol]
   Genes: k141_23_30 and k141_23_31 and k141_23_32
   Rhea 37263, 37264; MetaNetX MNXR97467

26. Dipeptide transport via ABC system  gly glu
   ATP [cytosol] + Gly glu L [extracellular space] + H2O [cytosol] => ADP [cytosol] + Gly glu L [cytosol] + H+ [cytosol] + Phosphate [cytosol]
   Genes: k141_23_30 and k141_23_31 and k141_23_32
   MetaNetX MNXR97468

27. Dipeptide transport via ABC system  met ala
   ATP [cytosol] + H2O [cytosol] + Met L ala L C8H16N2O3S [extracellular space] => ADP [cytosol] + H+ [cytosol] + Met L ala L C8H16N2O3S [cytosol] + Phosphate [cytosol]
   Genes: k141_23_30 and k141_23_31 and k141_23_32
   MetaNetX MNXR97470

28. Dipeptide transport via ABC system  gly asp
   ATP [cytosol] + Gly asp L [extracellular space] + H2O [cytosol] => ADP [cytosol] + Gly asp L [cytosol] + H+ [cytosol] + Phosphate [cytosol]
   Genes: k141_23_30 and k141_23_31 and k141_23_32
   MetaNetX MNXR142734

29. Dipeptide transport via ABC system  gly pro L
   ATP [cytosol] + Gly pro L C7H12N2O3 [extracellular space] + H2O [cytosol] => ADP [cytosol] + Gly pro L C7H12N2O3 [cytosol] + H+ [cytosol] + Phosphate [cytosol]
   Genes: k141_23_30 and k141_23_31 and k141_23_32
   MetaNetX MNXR97472

30. Dipeptide transport via ABC system  cgly
   ATP [cytosol] + Cys Gly [extracellular space] + H2O [cytosol] => ADP [cytosol] + Cys Gly [cytosol] + H+ [cytosol] + Phosphate [cytosol]
   Genes: k141_23_30 and k141_23_31 and k141_23_32
   MetaNetX MNXR96656

31. Dipeptide transport via ABC system  ala glu
   Ala L glu L [extracellular space] + ATP [cytosol] + H2O [cytosol] => ADP [cytosol] + Ala L glu L [cytosol] + H+ [cytosol] + Phosphate [cytosol]
   Genes: k141_23_30 and k141_23_31 and k141_23_32
   MetaNetX MNXR97474

32. Dipeptide transport via ABC system  gly asn
   ATP [cytosol] + Gly asn L [extracellular space] + H2O [cytosol] => ADP [cytosol] + Gly asn L [cytosol] + H+ [cytosol] + Phosphate [cytosol]
   Genes: k141_23_30 and k141_23_31 and k141_23_32
   MetaNetX MNXR97479

33. D-serine transport via proton symport
   H+ [extracellular space] + D-Serine [extracellular space] => H+ [cytosol] + D-Serine [cytosol]
   Genes: k141_51_10
   MetaNetX MNXR97798

34. Iron (II) transport via ABC system
   ATP [cytosol] + Fe2+ [extracellular space] + H2O [cytosol] => ADP [cytosol] + Fe2+ [cytosol] + H+ [cytosol] + Phosphate [cytosol]
   Genes: k141_2_100 or k141_2_101 or k141_3_14 or k141_52_69 or k141_5_2 or (k141_37_45 and k141_5_3) or (k141_5_2 and k141_5_3)
   MetaNetX MNXR99504

35. Iron (III) transport via ABC system, EC 3.6.3.30
   ATP [cytosol] + Iron (Fe3+) [extracellular space] + H2O [cytosol] => ADP [cytosol] + Iron (Fe3+) [cytosol] + H+ [cytosol] + Phosphate [cytosol]
   Genes: k141_2_100 or k141_2_101 or k141_47_128 or k141_72_179 or (k141_2_101 and k141_34_65) or (k141_2_101 and k141_51_162)
   Rhea 12332, 12333; MetaNetX MNXR99525

36. Iron  III  dicitrate transport via ABC system
   ATP [cytosol] + 2 Citrate [extracellular space] + Iron (Fe3+) [extracellular space] + H2O [cytosol] => ADP [cytosol] + 2 Citrate [cytosol] + Iron (Fe3+) [cytosol] + H+ [cytosol] + Phosphate [cytosol]
   Genes: k141_2_101 or k141_47_61
   MetaNetX MNXR99538

37. D-fructose transport via PEP:Pyr PTS
   D-Fructose [extracellular space] + Phosphoenolpyruvate [cytosol] => D-Fructose 1-phosphate [cytosol] + Pyruvate [cytosol]
   Genes: k141_2_22 or k141_51_40 or (k141_34_89 and k141_34_90) or (k141_34_89 and k141_52_90) or (k141_35_19 and k141_5_65) or (k141_23_26 and k141_2_22 and k141_58_62) or (k141_23_26 and k141_42_12 and k141_58_62) or (k141_23_26 and k141_58_62 and k141_5_85) or (k141_23_26 and k141_58_62 and k141_5_86) or (k141_35_17 and k141_35_18 and k141_35_19) or (k141_21_35 and k141_21_37 and k141_35_17 and k141_42_10) or (k141_21_37 and k141_34_42 and k141_47_87 and k141_5_86) or (k141_5_83 and k141_5_84 and k141_5_85 and k141_5_86) or (k141_21_35 and k141_21_37 and k141_23_26 and k141_42_9 and k141_51_26 and k141_58_62)
   MetaNetX MNXR99661

38. Galactitol transport via PEP:Pyr PTS
   Galactitol [extracellular space] + Phosphoenolpyruvate [cytosol] => Galactitol 1-phosphate [cytosol] + Pyruvate [cytosol]
   Genes: k141_20_16 or (k141_20_15 and k141_20_16) or (k141_23_26 and k141_58_62) or (k141_20_15 and k141_20_16 and k141_20_17) or (k141_20_15 and k141_20_16 and k141_23_26 and k141_58_62)
   MetaNetX MNXR100018

39. D-galactose transport via ABC system, EC 3.6.3.17
   ATP [cytosol] + D-Galactose [extracellular space] + H2O [cytosol] => ADP [cytosol] + D-Galactose [cytosol] + H+ [cytosol] + Phosphate [cytosol]
   Genes: k141_70_53
   MetaNetX MNXR100023

40. D-glucosamine transport via PEP:Pyr PTS
   D-Glucosamine [extracellular space] + Phosphoenolpyruvate [cytosol] => D-Glucosamine 6-phosphate [cytosol] + Pyruvate [cytosol]
   Genes: k141_58_90 or (k141_23_26 and k141_58_62) or (k141_23_26 and k141_58_62 and k141_6_24)
   MetaNetX MNXR100034

41. D-glucose transport via ABC system, EC 3.6.3.17
   ATP [cytosol] + D-Glucose [extracellular space] + H2O [cytosol] => ADP [cytosol] + D-Glucose [cytosol] + H+ [cytosol] + Phosphate [cytosol]
   Genes: k141_70_50 or k141_70_53 or (k141_70_50 and k141_70_54)
   MetaNetX MNXR100236

42. D-glucose transport via PEP:Pyr PTS
   D-Glucose [extracellular space] + Phosphoenolpyruvate [cytosol] => D-Glucose 6-phosphate [cytosol] + Pyruvate [cytosol]
   Genes: k141_21_67 or k141_58_90 or (k141_38_27 and k141_51_84) or (k141_23_26 and k141_42_12 and k141_58_62) or (k141_23_26 and k141_51_84 and k141_58_62) or (k141_23_26 and k141_58_62 and k141_5_85) or (k141_23_26 and k141_58_62 and k141_5_86) or (k141_23_26 and k141_58_62 and k141_6_24) or (k141_23_26 and k141_51_84 and k141_58_62 and k141_6_24)
   MetaNetX MNXR100237

43. L-glutamine transport via ABC system, EC 3.6.3.21
   ATP [cytosol] + L-Glutamine [extracellular space] + H2O [cytosol] => ADP [cytosol] + L-Glutamine [cytosol] + H+ [cytosol] + Phosphate [cytosol]
   Genes: k141_21_106 or k141_21_83 or k141_72_175 or k141_72_176 or (k141_72_175 and k141_72_176) or (k141_47_102 and k141_72_175 and k141_72_176)
   Rhea 29895, 29896; MetaNetX MNXR100258

44. L-glutamate transport via ABC system, EC 3.6.3.21
   ATP [cytosol] + L-Glutamate [extracellular space] + H2O [cytosol] => ADP [cytosol] + L-Glutamate [cytosol] + H+ [cytosol] + Phosphate [cytosol]
   Genes: k141_21_83 or k141_72_175 or k141_72_176 or (k141_72_175 and k141_72_176)
   Rhea 29035, 29036; MetaNetX MNXR100299

45. Glycine betaine transport via ABC system
   ATP [cytosol] + Glycine betaine [extracellular space] + H2O [cytosol] => ADP [cytosol] + Glycine betaine [cytosol] + H+ [cytosol] + Phosphate [cytosol]
   Genes: k141_51_176 or k141_59_31 or (k141_59_30 and k141_59_31)
   Rhea 32783, 32784; MetaNetX MNXR100314

46. Sn-Glycerol 3-phosphate transport via ABC system, EC 3.6.3.20
   ATP [cytosol] + Glycerol 3-phosphate [extracellular space] + H2O [cytosol] => ADP [cytosol] + Glycerol 3-phosphate [cytosol] + H+ [cytosol] + Phosphate [cytosol]
   Genes: k141_70_50
   Rhea 21668, 21669; MetaNetX MNXR100320

47. Gly-Cys ABC transporters
   ATP [cytosol] + Gly-Cys [extracellular space] + H2O [cytosol] => ADP [cytosol] + Gly-Cys [cytosol] + Phosphate [cytosol]

48. Dipeptide transport via ABC system gly-gln
   ATP [cytosol] + Gly-Gln [extracellular space] + H2O [cytosol] => ADP [cytosol] + Gly-Gln [cytosol] + H+ [cytosol] + Phosphate [cytosol]

49. Tripeptide transport
   ATP [cytosol] + Glycine-glycine-glutamine tripeptide [extracellular space] + H2O [cytosol] => ADP [cytosol] + Glycine-glycine-glutamine tripeptide [cytosol] + H+ [cytosol] + Phosphate [cytosol]

50. Gly-Leu ABC transporters
   ATP [cytosol] + Gly-Leu [extracellular space] + H2O [cytosol] => ADP [cytosol] + Gly-Leu [cytosol] + Phosphate [cytosol]

51. Dipeptide transport via ABC system gly-met
   ATP [cytosol] + Gly-Met [extracellular space] + H2O [cytosol] => ADP [cytosol] + Gly-Met [cytosol] + H+ [cytosol] + Phosphate [cytosol]

52. Gly-Phe ABC transporters
   ATP [cytosol] + Gly-Phe [extracellular space] + H2O [cytosol] => ADP [cytosol] + Gly-Phe [cytosol] + Phosphate [cytosol]

53. Gly-Try ABC transporters
   ATP [cytosol] + Gly-Tyr [extracellular space] + H2O [cytosol] => ADP [cytosol] + Gly-Tyr [cytosol] + Phosphate [cytosol]

54. Glycine transport via ABC system
   ATP [cytosol] + Glycine [periplasm] + H2O [cytosol] => ADP [cytosol] + Glycine [cytosol] + H+ [cytosol] + Phosphate [cytosol]
   Genes: k141_72_175 or (k141_34_14 and k141_34_15 and k141_34_16 and k141_34_17)
   MetaNetX MNXR100367

55. Glutathione transport
   ATP [cytosol] + Reduced glutathione [extracellular space] + H2O [cytosol] => ADP [cytosol] + Reduced glutathione [cytosol] + H+ [cytosol] + Phosphate [cytosol]
   Genes: k141_86_44 or (k141_23_31 and k141_23_32) or (k141_23_31 and k141_86_44) or (k141_23_32 and k141_86_44) or (k141_47_102 and k141_72_175) or (k141_23_31 and k141_23_32 and k141_86_44)

56. H2s transport (diffusion)
   Hydrogen sulfide [cytosol] <=> Hydrogen sulfide [extracellular space]
   Genes: none (spontaneous)
   MetaNetX MNXR100494

57. Bicarbonate transport via ABC
   ATP [cytosol] + H2O [cytosol] + Bicarbonate [extracellular space] => ADP [cytosol] + H+ [cytosol] + Bicarbonate [cytosol] + Phosphate [cytosol]
   Genes: k141_58_37
   MetaNetX MNXR96227

58. Hexanesulfonate transport via ABC system
   ATP [cytosol] + H2O [cytosol] + Hexanesulfonate [extracellular space] => ADP [cytosol] + H+ [cytosol] + Hexanesulfonate [cytosol] + Phosphate [cytosol]
   Genes: k141_58_37
   MetaNetX MNXR100620

59. L-histidine transport via ABC system, EC 3.6.3.21
   ATP [cytosol] + H2O [cytosol] + L-Histidine [extracellular space] => ADP [cytosol] + H+ [cytosol] + L-Histidine [cytosol] + Phosphate [cytosol]
   Genes: k141_21_83 or k141_47_101 or k141_72_175 or k141_72_176
   Rhea 29891, 29892; MetaNetX MNXR100644

60. Hydroquinone transport inout via proton symport
   H+ [extracellular space] + Hydroquinone [extracellular space] <=> H+ [cytosol] + Hydroquinone [cytosol]
   MetaNetX MNXR100703

61. L-isoleucine transport via ABC system
   ATP [cytosol] + H2O [cytosol] + L-Isoleucine [extracellular space] => ADP [cytosol] + H+ [cytosol] + L-Isoleucine [cytosol] + Phosphate [cytosol]
   Genes: k141_21_83 or k141_72_175 or k141_72_176 or (k141_34_14 and k141_34_15 and k141_34_16 and k141_34_17)
   Rhea 29819, 29820; MetaNetX MNXR100821

62. L isoleucine reversible transport via proton symport
   H+ [extracellular space] + L-Isoleucine [extracellular space] => H+ [cytosol] + L-Isoleucine [cytosol]
   Genes: k141_58_48 or k141_70_79 or (k141_70_78 and k141_70_79)
   MetaNetX MNXR100822

63. Inositol transport in via ABC transport
   ATP [cytosol] + H2O [cytosol] + Myo-Inositol [extracellular space] => ADP [cytosol] + H+ [cytosol] + Myo-Inositol [cytosol] + Phosphate [cytosol]
   Genes: k141_70_50
   MetaNetX MNXR100846

64. Potassium ABC transporter, EC 3.6.3.10, 3.6.3.12
   ATP [cytosol] + H2O [cytosol] + Potassium [extracellular space] => ADP [cytosol] + H+ [cytosol] + Potassium [cytosol] + Phosphate [cytosol]
   Genes: k141_72_208
   Rhea 16777, 16778; MetaNetX MNXR100657

65. Potassium transport via uniport (facilitated diffusion)
   Potassium [extracellular space] <=> Potassium [cytosol]
   Genes: k141_12_51 or k141_37_106
   Rhea 29463, 29464; MetaNetX MNXR100950

66. Lactose transport via ABC system (import)
   ATP [cytosol] + H2O [cytosol] + Lactose [extracellular space] => ADP [cytosol] + H+ [cytosol] + Lactose [cytosol] + Phosphate [cytosol]
   Genes: k141_23_32
   MetaNetX MNXR101024

67. L-leucine transport via ABC system
   ATP [cytosol] + H2O [cytosol] + L-Leucine [extracellular space] => ADP [cytosol] + H+ [cytosol] + L-Leucine [cytosol] + Phosphate [cytosol]
   Genes: k141_21_83 or k141_72_175 or k141_72_176 or (k141_34_14 and k141_34_15 and k141_34_16 and k141_34_17)
   Rhea 29807, 29808; MetaNetX MNXR101054

68. L-leucine transport in via sodium symport
   L-Leucine [periplasm] + Sodium [periplasm] <=> L-Leucine [cytosol] + Sodium [cytosol]
   Genes: k141_58_48
   Rhea 29263, 29264; MetaNetX MNXR101056

69. L leucine reversible transport via proton symport
   H+ [extracellular space] + L-Leucine [extracellular space] => H+ [cytosol] + L-Leucine [cytosol]
   Genes: k141_58_48 or k141_70_79 or (k141_70_78 and k141_70_79)
   MetaNetX MNXR101055

70. Tripeptide transport
   ATP [cytosol] + H2O [cytosol] + Lysine-glutamine-glycine tripeptide [extracellular space] => ADP [cytosol] + H+ [cytosol] + Lysine-glutamine-glycine tripeptide [cytosol] + Phosphate [cytosol]

71. MALTHPabc
   ATP [cytosol] + H2O [cytosol] + Maltoheptaose [extracellular space] => ADP [cytosol] + H+ [cytosol] + Maltoheptaose [cytosol] + Phosphate [cytosol]
   Genes: k141_70_50
   MetaNetX MNXR101352

72. Maltohexaose transport via ABC system
   ATP [cytosol] + H2O [cytosol] + Maltohexaose [extracellular space] => ADP [cytosol] + H+ [cytosol] + Maltohexaose [cytosol] + Phosphate [cytosol]
   Genes: k141_70_50 and k141_70_53
   MetaNetX MNXR101353

73. Maltotriose transport via ABC system, EC 3.6.3
   ATP [cytosol] + H2O [cytosol] + Maltotriose [extracellular space] => ADP [cytosol] + H+ [cytosol] + Maltotriose [cytosol] + Phosphate [cytosol]
   Genes: k141_70_53 or (k141_70_50 and k141_70_53)
   MetaNetX MNXR101358

74. Maltose transport via ABC system, EC 3.6.3.19
   ATP [cytosol] + H2O [cytosol] + Maltose [extracellular space] => ADP [cytosol] + H+ [cytosol] + Maltose [cytosol] + Phosphate [cytosol]
   Genes: k141_70_50 or k141_70_53 or k141_70_54 or (k141_70_50 and k141_70_54)
   Rhea 22132, 22133; MetaNetX MNXR101362

Subsystem: Transport